NT5002 (franciscozorrilla/melanie_screen_GEMs): Glycine, serine, alanine, and threonine metabolism
Organism: an organism or community that the file does not name
3 reactions and 3 genes.
The model file names no subsystems; reactions are grouped by the subsystem or pathway that their identifiers have in BiGG, VMH, KEGG or MetaCyc, so a group may be only a fragment of its pathway.

reaction | equation | compartment | EC | gene rule | PMID
Glycine C acetyltransferase  irreversible | L-2-Amino-3-oxobutanoate + Coenzyme A -> Acetyl-CoA + Glycine | cytosol | 2.3.1.37 | NZ_CP072255_1_2152 | -
L-allo-Threonine Aldolase | L-Allo-threonine -> Acetaldehyde + Glycine | cytosol | 4.1.2.5 | NZ_CP072255_1_1530 or NZ_CP072255_1_380 | -
Threonine aldolase | L-Threonine -> Acetaldehyde + Glycine | cytosol | 4.1.2.5 | NZ_CP072255_1_1530 or NZ_CP072255_1_380 | -

Genes: NZ_CP072255_1_2152, NZ_CP072255_1_1530, NZ_CP072255_1_380